Peptidoglycan biosynthesis in Collinsella stercoris
Subsystem of 147206.0 (lanl/friendlyNets), a genome-scale metabolic model of Collinsella stercoris. It holds 7 reactions and 5 genes.
The model file names no subsystems; reactions are grouped by the subsystem or pathway that their identifiers have in BiGG, VMH, KEGG or MetaCyc, so a group may be only a fragment of its pathway.

1. UDP-N-acetylmuramoyl-L-alanyl-D-glutamyl-L-lysine:alanyl-D-alanine, EC 6.3.2.10
   Ala-Ala + UDP-N-acetylmuramoyl-L-alanyl-gamma-D-glutamyl-L-lysine + ATP -> ADP + Phosphate + H+ + UDPMurAc(oyl-L-Ala-D-gamma-Glu-L-Lys-D-Ala-D-Ala)  (cytosol)
   Genes: NQ498_RS10240

2. UDPMurAc(oyl-L-Ala-D-gamma-Glu-L-Lys-D-Ala-D-Ala):undecaprenyl-phosphate phospho-N-acetylmuramoyl-pentapeptide-transferase, EC 2.7.8.13
   Undecaprenylphosphate + UDPMurAc(oyl-L-Ala-D-gamma-Glu-L-Lys-D-Ala-D-Ala) <-> MurAc(oyl-L-Ala-D-gamma-Glu-L-Lys-D-Ala-D-Ala)-diphospho- undecaprenol + UMP  (cytosol)
   Genes: mraY

3. UDP-N-acetylmuramoyl-L-alanyl-gamma-D-glutamyl-meso-2,6-diaminopimeloyl-D-alanyl-D-alanine:undecaprenyl-phosphate phospho-N-acetylmuramoyl-pentapeptide-transferase, EC 2.7.8.13
   UDP-N-acetylmuramoyl-L-alanyl-D-glutamyl-6-carboxy-L-lysyl-D-alanyl- D-alanine + Undecaprenylphosphate <-> UMP + Undecaprenyl-diphospho-N-acetylmuramoyl-L-alanyl-D-glutamyl-meso-2-6-diaminopimeloyl-D-alanyl-D-alanine  (cytosol)
   Genes: mraY

4. UDP-N-acetyl-D-glucosamine:undecaprenyl-diphospho-N-acetylmuramoyl-L-alanyl-gamma-D-glutamyl-meso-2,6-diaminopimeloyl-D-alanyl-D-alanine 4-beta-N-acetylglucosaminlytransferase, EC 2.4.1.227
   UDP-N-acetylglucosamine + Undecaprenyl-diphospho-N-acetylmuramoyl-L-alanyl-D-glutamyl-meso-2-6-diaminopimeloyl-D-alanyl-D-alanine <-> UDP + Undecaprenyl-diphospho-N-acetylmuramoyl--N-acetylglucosamine-L-ala-D-glu-meso-2-6-diaminopimeloyl-D-ala-D-ala  (cytosol)
   Genes: NQ498_RS10220

5. UDP-N-acetyl-D-glucosamine:N-acetyl-alpha-D-muramyl(oyl-L-Ala-gamma-D-Glu-L-Lys-D-Ala-D-Ala)-diphosphoundecaprenol 4-beta-N-acetylglucosaminlytransferase, EC 2.4.1.227
   UDP-N-acetylglucosamine + MurAc(oyl-L-Ala-D-gamma-Glu-L-Lys-D-Ala-D-Ala)-diphospho- undecaprenol <-> UDP + Undecaprenyl-diphospho-N-acetylmuramoyl-(N-acetylglucosamine)-L-alanyl-gamma-D-glutamyl-L-lysyl-D-alanyl-D-alanine  (cytosol)
   Genes: NQ498_RS10220

6. Undecaprenyl-diphospho-N-acetylmuramoyl-(N-acetylglucosamine)-L-alanyl-gamma-D-glutamyl-L-lysyl-D-alanyl-D-alanine:ammonia ligase (ADP-forming), EC 6.3.5.-
   Undecaprenyl-diphospho-N-acetylmuramoyl-(N-acetylglucosamine)-L-alanyl-gamma-D-glutamyl-L-lysyl-D-alanyl-D-alanine + ATP + NH3 -> Undecaprenyl-diphospho-N-acetylmuramoyl-(N-acetylglucosamine)-L-alanyl-D-isoglutaminyl-L-lysyl-D-alanyl-D-alanine + ADP + Phosphate + H+  (cytosol)
   Genes: NQ498_RS04740

7. Undecaprenyl-diphosphate phosphohydrolase, EC 3.6.1.27
   H2O + Bactoprenyl diphosphate -> Phosphate + 2 H+ + Undecaprenylphosphate  (cytosol)
   Genes: NQ498_RS04985

Genes: NQ498_RS10220, mraY, NQ498_RS04740, NQ498_RS10240, NQ498_RS04985